Cyanoamino acid metabolism - Campylobacter coli FB1
KEGG pathway ccof00460
Organism: Campylobacter coli FB1 (Prokaryotes > Bacteria > Campylobacterota > Campylobacter)
Derived from the reference map by orthology, which does not show that the pathway is active here.
Class: Metabolism > Metabolism of other amino acids

[Reactions]
alpha-Aminopropiononitrile => Alanine. alpha-Aminopropiononitrile + 2 H2O <=> Alanine + Ammonia (R03542, EC 3.5.5.1). Catalysed by nitrilase: VC76_05160.
gamma-Amino-gamma-cyanobutanoate => Glutamate. gamma-Amino-gamma-cyanobutanoate + 2 H2O <=> Glutamate + Ammonia (R01887, EC 3.5.5.1). Catalysed by nitrilase: VC76_05160.
L-Asparagine => L-Aspartate. L-Asparagine + H2O <=> L-Aspartate + Ammonia (R00485, EC 3.5.1.1). Catalysed by L-asparaginase: ansZ (VC76_00145).
Glycine <=> L-Serine. 5,10-Methylenetetrahydrofolate + Glycine + H2O <=> Tetrahydrofolate + L-Serine (R00945, EC 2.1.2.1). Catalysed by glycine hydroxymethyltransferase: glyA (VC76_02105).
